Path2Models BMID000000142011: Aflatoxin biosynthesis
Organism: Herbaspirillum seropedicae (strain SmR1)
1 reaction and 5 genes.
The model assigns no subsystems; reactions are grouped by the KEGG pathway of their KEGG reaction, so a group may be only a fragment of its pathway. Arrows are two-way because the pipeline did not curate directions.

1. Acetyl-CoA:carbon-dioxide ligase (ADP-forming), EC 6.4.1.2
   H(+) + malonyl-CoA(5-) + ADP + phosphate <-> acetyl-CoA(4-) + ATP + bicarbonate  (intracellular)
   Genes: Hsero_0388 or Hsero_0389 or Hsero_1872 or Hsero_3290 or Hsero_4113